Organism: Rattus norvegicus
Category: Metabolite Pathway / Metabolic
Propagated by homology from PW016323

Summary:
Phosphatidylethanolamines (PE) are a class of phospholipids that incorporate a phosphoric acid headgroup into a diacylglycerol backbone. They are the second most abundant phospholipid in eukaryotic cell membranes, and contrary to phosphatidylcholine, it is concentrated with phosphatidylserine in the cell membrane's inner leaflet. In the visualization, all enzymes that are dark green in colour are membrane-localized. The first pathway synthesizes phosphatidylethanolamine from ethanolamine via the Kennedy pathway. First, the cytosol-localized enzyme choline/ethanolamine kinase catalyzes the conversion of choline into phosphocholine. Second, choline-phosphate cytidylyltransferase, localized to the endoplasmic reticulum membrane, catalyzes the conversion of phosphocholine to CDP-choline. Last, choline/ethanolaminephosphotransferase catalyzes phosphatidylcholine biosynthesis from CDP-choline. It requires either magnesium or manganese ions as cofactors. Phosphatidylethanolamine is also synthesized from phosphatidylserine at the mitochondrial inner membrane by phosphatidylserine decarboxylase. Phosphatidylserine, itself, is synthesized using a base-exchange reaction with phosphatidylcholine. This reaction is catalyzed by phosphatidylserine synthase which is located in the endoplasmic reticulum membrane.

Steps:
1. PC(20:1(11Z)/20:5(5Z,8Z,11Z,14Z,17Z)) + L-Serine => Choline + PS(20:1(11Z)/20:5(5Z,8Z,11Z,14Z,17Z)); catalyst: Phosphatidylserine synthase 1 (Ptdss1); EC 2.7.8.-
2. Transport: PS(20:1(11Z)/20:5(5Z,8Z,11Z,14Z,17Z)) [Endoplasmic Reticulum Membrane] => PS(20:1(11Z)/20:5(5Z,8Z,11Z,14Z,17Z)) [Mitochondrial Inner Membrane]
3. PS(20:1(11Z)/20:5(5Z,8Z,11Z,14Z,17Z)) => Carbon dioxide + PE(20:1(11Z)/20:5(5Z,8Z,11Z,14Z,17Z)); catalyst: Phosphatidylserine decarboxylase proenzyme, mitochondrial (Pisd)
4. Transport: PE(20:1(11Z)/20:5(5Z,8Z,11Z,14Z,17Z)) [Endoplasmic Reticulum Membrane] => PE(20:1(11Z)/20:5(5Z,8Z,11Z,14Z,17Z)) [Mitochondrial Inner Membrane]
5. Ethanolamine + Adenosine triphosphate => Adenosine diphosphate + Hydrogen Ion + O-Phosphoethanolamine; catalyst: Choline/ethanolamine kinase (Chka); EC 2.7.1.82
6. Cytidine triphosphate + O-Phosphoethanolamine => CDP-Ethanolamine + Pyrophosphate; catalyst: Ethanolamine-phosphate cytidylyltransferase (Pcyt2); EC 2.7.7.14
7. CDP-Ethanolamine + DG(20:1(11Z)/20:5(5Z,8Z,11Z,14Z,17Z)/0:0) => Cytidine monophosphate + PE(20:1(11Z)/20:5(5Z,8Z,11Z,14Z,17Z)); catalyst: Cholinephosphotransferase 1 (Chpt1)

Linked pathways:
Phosphatidylcholine Biosynthesis via PC(20:1(11Z)/20:5(5Z,8Z,11Z,14Z,17Z))

Proteins:
Phosphatidylserine decarboxylase proenzyme, mitochondrial (Pisd, D3ZAW2); Phosphatidylserine synthase 1 (Ptdss1, Q5PQL5); Ethanolamine-phosphate cytidylyltransferase (Pcyt2, O88637); Choline kinase alpha (Chka, Q01134); Cholinephosphotransferase 1 (Chpt1, Q66H21)

Metabolites:
Adenosine diphosphate; Adenosine triphosphate; CDP-Ethanolamine; Carbon dioxide; Choline; Cytidine monophosphate; Cytidine triphosphate; DG(20:1(11Z)/20:5(5Z,8Z,11Z,14Z,17Z)/0:0); Ethanolamine; Hydrogen Ion; L-Serine; O-Phosphoethanolamine; PC(20:1(11Z)/20:5(5Z,8Z,11Z,14Z,17Z)); PE(20:1(11Z)/20:5(5Z,8Z,11Z,14Z,17Z)); PS(20:1(11Z)/20:5(5Z,8Z,11Z,14Z,17Z)); Pyrophosphate

References:
PMID 15057822, PMID 15632090, PMID 22673903, PMID 15489334, PMID 6862014, PMID 2618245

Pathway: Phosphatidylethanolamine Biosynthesis PE(20:1(11Z)/20:5(5Z,8Z,11Z,14Z,17Z)) (SMP0087785, PW088804)